Cardiolipin Biosynthesis CL(11:0/11:0/a-15:0/24:0) (PW184423)

Organism: Homo sapiens
Category: Metabolic

Description
Cardiolipin (CL) is an important component of the inner mitochondrial membrane where it constitutes about 20% of the total lipid composition. It is essential for the optimal function of numerous enzymes that are involved in mitochondrial energy metabolism (Wikipedia). Cardiolipin biosynthesis occurs mainly in the mitochondria, but there also exists an alternative synthesis route for CDP-diacylglycerol that takes place in the endoplasmic reticulum. This second route may supplement this pathway. All membrane-localized enzymes are coloured dark green in the image. First, dihydroxyacetone phosphate (or glycerone phosphate) from glycolysis is used by the cytosolic enzyme glycerol-3-phosphate dehydrogenase [NAD(+)] to synthesize sn-glycerol 3-phosphate. Second, the mitochondrial outer membrane enzyme glycerol-3-phosphate acyltransferase esterifies an acyl-group to the sn-1 position of sn-glycerol 3-phosphate to form 1-acyl-sn-glycerol 3-phosphate (lysophosphatidic acid or LPA). Third, the enzyme 1-acyl-sn-glycerol-3-phosphate acyltransferase converts LPA into phosphatidic acid (PA or 1,2-diacyl-sn-glycerol 3-phosphate) by esterifying an acyl-group to the sn-2 position of the glycerol backbone. PA is then transferred to the inner mitochondrial membrane to continue cardiolipin synthesis. Fourth, magnesium-dependent phosphatidate cytidylyltransferase catalyzes the conversion of PA into CDP-diacylglycerol. Fifth, CDP-diacylglycerol--glycerol-3-phosphate 3-phosphatidyltransferase synthesizes phosphatidylglycerophosphate (PGP). Sixth, phosphatidylglycerophosphatase and protein-tyrosine phosphatase dephosphorylates PGP to form phosphatidylglycerol (PG). Last, cardiolipin synthase catalyzes the synthesis of cardiolipin by transferring a phosphatidyl group from a second CDP-diacylglycerol to PG. It requires a divalent metal cation cofactor.

Proteins
Glycerol-3-phosphate dehydrogenase [NAD(+)], cytoplasmic (GPD1, P21695); 1-Acyl-sn-glycerol-3-phosphate acyltransferase epsilon (AGPAT5, Q9NUQ2); Phosphatidate cytidylyltransferase 2 (CDS2, O95674); CDP-diacylglycerol--glycerol-3-phosphate 3-phosphatidyltransferase, mitochondrial (PGS1, Q32NB8); Phosphatidylglycerophosphatase and protein-tyrosine phosphatase 1 (PTPMT1, Q8WUK0); Cardiolipin synthase (CRLS1, Q9UJA2); Glycerol-3-phosphate acyltransferase

Genes in the diagram
GPAM

Metabolites
Coenzyme A; Cytidine monophosphate; Cytidine triphosphate; Dihydroxyacetone phosphate; Glycerol 3-phosphate; Hydrogen Ion; NAD; NADH; PG(16:0/16:0); Phosphate; Pyrophosphate; Undecanoyl-CoA; Water

Reactions among these elements
1. Dihydroxyacetone phosphate + NADH => Glycerol 3-phosphate + NAD; catalysed by Glycerol-3-phosphate dehydrogenase [NAD(+)], cytoplasmic (GPD1)

References
PMID 16678169, PMID 21173190, PMID 22409430, PMID 18238778, PMID 16460752